One subsystem of iRH830_famine.smbl (St659/SodalisFBAEvolution), a genome-scale metabolic model of an organism or community that the file does not name: 20 reactions.
The model file names no subsystems; reactions are grouped by the subsystem or pathway that their identifiers have in BiGG, VMH, KEGG or MetaCyc, so a group may be only a fragment of its pathway.

1. Calcium / sodium antiporter (1:1)
   Calcium [cytosol] + Sodium [periplasm] <=> Calcium [periplasm] + Sodium [cytosol]

2. Chloride transport out via proton antiport (2:1) (periplasm)
   2 Chloride [periplasm] + H+ [cytosol] => 2 Chloride [cytosol] + H+ [periplasm]

3. Copper (Cu +1) ABC transporter (periplasm), EC 3.6.3.54
   ATP C10H12N5O13P3 [cytosol] + Cu+ [cytosol] + H2O [cytosol] => ADP C10H12N5O10P2 [cytosol] + Cu+ [periplasm] + H+ [cytosol] + Phosphate [cytosol]

4. Iron (II) transport via ABC system (periplasm)
   ATP C10H12N5O13P3 [cytosol] + Fe2+ [periplasm] + H2O [cytosol] => ADP C10H12N5O10P2 [cytosol] + Fe2+ [cytosol] + H+ [cytosol] + Phosphate [cytosol]

5. Enterochelin transport (secretion periplasm)
   Enterochelin [periplasm] + H+ [periplasm] => Enterochelin [extracellular space] + H+ [cytosol]

6. Potassium transport out via proton antiport (periplasm)
   H+ [periplasm] + Potassium [cytosol] => H+ [cytosol] + Potassium [periplasm]

7. Magnesium (Mg+2) ABC transporter (ubtake, periplasm), EC 3.6.3.2
   ATP C10H12N5O13P3 [cytosol] + H2O [cytosol] + Magnesium [periplasm] => ADP C10H12N5O10P2 [cytosol] + H+ [cytosol] + Magnesium [cytosol] + Phosphate [cytosol]

8. Molybdate transport via ABC system (periplasm), EC 3.6.3.29
   ATP C10H12N5O13P3 [cytosol] + H2O [cytosol] + Molybdate [periplasm] => ADP C10H12N5O10P2 [cytosol] + H+ [cytosol] + Molybdate [cytosol] + Phosphate [cytosol]

9. Sodium proton antiporter (H:NA is 2) (periplasm)
   2 H+ [periplasm] + Sodium [cytosol] => 2 H+ [cytosol] + Sodium [periplasm]

10. Sodium transport out via proton antiport (cytoplasm to periplasm)
   H+ [periplasm] + Sodium [cytosol] => H+ [cytosol] + Sodium [periplasm]

11. Nickel (+2) transport in via permease (no H+)
   Nickel [periplasm] => Nickel [cytosol]

12. Selenate transport via proton symport (periplasm)
   2 H+ [periplasm] + Selenate [periplasm] => 2 H+ [cytosol] + Selenate [cytosol]

13. Selenite transport via proton symport (periplasm)
   H+ [periplasm] + Selenite [periplasm] => H+ [cytosol] + Selenite [cytosol]

14. Sulfate transport via ABC system (periplasm), EC 3.6.3.25
   ATP C10H12N5O13P3 [cytosol] + H2O [cytosol] + Sulfate [periplasm] => ADP C10H12N5O10P2 [cytosol] + H+ [cytosol] + Phosphate [cytosol] + Sulfate [cytosol]

15. Thiosulfate transport via ABC system (periplasm), EC 3.6.3.25
   ATP C10H12N5O13P3 [cytosol] + H2O [cytosol] + Thiosulfate [periplasm] => ADP C10H12N5O10P2 [cytosol] + H+ [cytosol] + Phosphate [cytosol] + Thiosulfate [cytosol]

16. Zinc (Zn+2) ABC transporter, efflux (periplasm), EC 3.6.3.5
   ATP C10H12N5O13P3 [cytosol] + H2O [cytosol] + Zinc [cytosol] => ADP C10H12N5O10P2 [cytosol] + H+ [cytosol] + Phosphate [cytosol] + Zinc [periplasm]

17. Zinc (Zn+2) transport out via proton antiport (periplasm)
   H+ [periplasm] + Zinc [cytosol] => H+ [cytosol] + Zinc [periplasm]

18. Cobalt (Co+2) ABC transporter (periplasm)
   ATP C10H12N5O13P3 [cytosol] + Co2+ [cytosol] + H2O [cytosol] => ADP C10H12N5O10P2 [cytosol] + Co2+ [periplasm] + H+ [cytosol] + Phosphate [cytosol]

19. Cobalt transport in via permease (no H+)
   Co2+ [periplasm] => Co2+ [cytosol]

20. Cobalt (Co+2) transport out via proton antiport (periplasm)
   Co2+ [cytosol] + H+ [periplasm] => Co2+ [periplasm] + H+ [cytosol]

Subsystem: Inorganic Ion Transport and Metabolism